# Cardiolipin Biosynthesis CL(a-13:0/i-14:0/19:0/20:0) (SMP0388292, PW397161)

Organism: Homo sapiens
Category: Metabolite Pathway / Metabolic

## Summary
Cardiolipin (CL) is an important component of the inner mitochondrial membrane where it constitutes about 20% of the total lipid composition. It is essential for the optimal function of numerous enzymes that are involved in mitochondrial energy metabolism (Wikipedia). Cardiolipin biosynthesis occurs mainly in the mitochondria, but there also exists an alternative synthesis route for CDP-diacylglycerol that takes place in the endoplasmic reticulum. This second route may supplement this pathway. All membrane-localized enzymes are coloured dark green in the image. First, dihydroxyacetone phosphate (or glycerone phosphate) from glycolysis is used by the cytosolic enzyme glycerol-3-phosphate dehydrogenase [NAD(+)] to synthesize sn-glycerol 3-phosphate. Second, the mitochondrial outer membrane enzyme glycerol-3-phosphate acyltransferase esterifies an acyl-group to the sn-1 position of sn-glycerol 3-phosphate to form 1-acyl-sn-glycerol 3-phosphate (lysophosphatidic acid or LPA). Third, the enzyme 1-acyl-sn-glycerol-3-phosphate acyltransferase converts LPA into phosphatidic acid (PA or 1,2-diacyl-sn-glycerol 3-phosphate) by esterifying an acyl-group to the sn-2 position of the glycerol backbone. PA is then transferred to the inner mitochondrial membrane to continue cardiolipin synthesis. Fourth, magnesium-dependent phosphatidate cytidylyltransferase catalyzes the conversion of PA into CDP-diacylglycerol. Fifth, CDP-diacylglycerol--glycerol-3-phosphate 3-phosphatidyltransferase synthesizes phosphatidylglycerophosphate (PGP). Sixth, phosphatidylglycerophosphatase and protein-tyrosine phosphatase dephosphorylates PGP to form phosphatidylglycerol (PG). Last, cardiolipin synthase catalyzes the synthesis of cardiolipin by transferring a phosphatidyl group from a second CDP-diacylglycerol to PG. It requires a divalent metal cation cofactor.

## Proteins
Glycerol-3-phosphate dehydrogenase [NAD(+)], cytoplasmic (GPD1, P21695); 1-Acyl-sn-glycerol-3-phosphate acyltransferase epsilon (AGPAT5, Q9NUQ2); Phosphatidate cytidylyltransferase 2 (CDS2, O95674); CDP-diacylglycerol--glycerol-3-phosphate 3-phosphatidyltransferase, mitochondrial (PGS1, Q32NB8); Phosphatidylglycerophosphatase and protein-tyrosine phosphatase 1 (PTPMT1, Q8WUK0); Cardiolipin synthase (CRLS1, Q9UJA2); Glycerol-3-phosphate acyltransferase

## Genes in the diagram
GPAM

## Metabolites
Anteisotridecanoyl-CoA; CDP-DG(a-13:0/i-14:0); Coenzyme A; Cytidine monophosphate; Cytidine triphosphate; Dihydroxyacetone phosphate; Glycerol 3-phosphate; Hydrogen Ion; Isotetradecanoyl-CoA; LysoPA(a-13:0/0:0); NAD; NADH; PA(a-13:0/i-14:0); PG(16:0/16:0); PGP(a-13:0/i-14:0); Phosphate; Pyrophosphate; Water

## Reactions among these elements
1. Dihydroxyacetone phosphate + NADH => Glycerol 3-phosphate + NAD; catalysed by Glycerol-3-phosphate dehydrogenase [NAD(+)], cytoplasmic (GPD1)
2. Anteisotridecanoyl-CoA + Glycerol 3-phosphate => Coenzyme A + LysoPA(a-13:0/0:0); catalysed by Glycerol-3-phosphate acyltransferase (GPAM)
3. LysoPA(a-13:0/0:0) + Isotetradecanoyl-CoA => PA(a-13:0/i-14:0) + Coenzyme A; catalysed by 1-Acyl-sn-glycerol-3-phosphate acyltransferase epsilon (AGPAT5)
4. Cytidine triphosphate + PA(a-13:0/i-14:0) => Pyrophosphate + CDP-DG(a-13:0/i-14:0); catalysed by Phosphatidate cytidylyltransferase 2 (CDS2)
5. CDP-DG(a-13:0/i-14:0) + Glycerol 3-phosphate => PGP(a-13:0/i-14:0) + Cytidine monophosphate; catalysed by CDP-diacylglycerol--glycerol-3-phosphate 3-phosphatidyltransferase, mitochondrial (PGS1)

## References
PMID 16678169, PMID 21173190, PMID 22409430, PMID 16460752, PMID 24549054, PMID 7772607, PMID 14702039, PMID 17974005